B_wexlerae (DriesClose/Validation-PaRMMoSaHN): L-lysine degradation II (L-pipecolate pathway)
Organism: an organism or community that the file does not name
4 reactions and 2 genes.

1. L-2-Aminoadipate-6-semialdehyde:NAD(P)+ 6-oxidoreductase (rxn02224_c0), EC 1.2.1.31
   PPi + alpha-Aminoadipoyl-C6-AMP → ATP + L-2-Aminoadipate  (cytosol)
   Genes: KMAKEL_20850
   KEGG R03098; MetaNetX MNXR107947

2. L-2-Aminoadipate:2-oxoglutarate aminotransferase (rxn01423_c0), EC 2.6.1.39
   2-Oxoglutarate + L-2-Aminoadipate ⇌ L-Glutamate + 2-Oxoadipate  (cytosol)
   Genes: KMAKEL_05580
   KEGG R01939; MetaNetX MNXR95160

3. L-2-Aminoadipate-6-semialdehyde:NAD+ 6-oxidoreductase (rxn02226_c0), EC 1.2.1.31
   H2O + NAD + 2-Aminoadipate 6-semialdehyde ⇌ 2 H+ + NADH + L-2-Aminoadipate  (cytosol)
   Genes: KMAKEL_20850
   KEGG R03102; MetaNetX MNXR95158

4. L-2-Aminoadipate-6-semialdehyde:NADP+ 6-oxidoreductase (rxn02227_c0), EC 1.2.1.31
   H2O + NADP + 2-Aminoadipate 6-semialdehyde ⇌ 2 H+ + NADPH + L-2-Aminoadipate  (cytosol)
   Genes: KMAKEL_20850
   KEGG R03103; MetaNetX MNXR107948

Genes: KMAKEL_05580, KMAKEL_20850